ROS detoxification in Salmonella enterica subsp enterica serovar Agona str SH08SF124
Subsystem of AGORA2 Salmonella enterica subsp enterica serovar Agona str SH08SF124, a genome-scale metabolic model of Salmonella enterica subsp enterica serovar Agona str SH08SF124, version 2.01. It holds 3 reactions and 9 genes.

1. Superoxide Dismutase (SPODM), EC 1.15.1.1
   2 H+ + 2 superoxide -> Hydrogen peroxide + O2  (cytosol)
   Genes: F514_RS37115 or (WP_000007294.1 or F514_RS33785) or F514_RS33830 or WP_000122632.1

2. hydrogen peroxide reductase (thioredoxin) (THIORDXi), EC 1.11.1.7
   Hydrogen peroxide + Reduced thioredoxin -> 2 H2O + Oxidized thioredoxin  (cytosol)
   Genes: F514_RS28045

3. Hydrogen-Peroxide:Hydrogen-Peroxide Oxidoreductase Ec:1.11.1.6 (r0010)
   2 Hydrogen peroxide -> 2 H2O + O2  (cytosol)
   Genes: (F514_RS37575 or WP_000019105.1 or F514_RS33240) or (F514_RS33240 or WP_000019105.1 or F514_RS37575)

Genes: F514_RS37115, WP_000007294.1, F514_RS33785, F514_RS33830, WP_000122632.1, F514_RS28045, F514_RS37575, WP_000019105.1, F514_RS33240